KBase model GCF_000008625.1: Inorganic Ion Transport and Metabolism
Organism: Aquifex aeolicus VF5
8 reactions and 10 genes.
The model file names no subsystems; reactions are grouped by the subsystem or pathway that their identifiers have in BiGG, VMH, KEGG or MetaCyc, so a group may be only a fragment of its pathway.

- H+ [extracellular space] + Nitrite [extracellular space] <-> H+ [cytosol] + Nitrite [cytosol]. nitrite transport in via proton symport, reversible, encoded by aq_215.
- H2O [cytosol] + ATP [cytosol] + Cd2+ [cytosol] -> ADP [cytosol] + Phosphate [cytosol] + H+ [cytosol] + Cd2+ [extracellular space]. Cadmium-translocating P-type ATPase (EC 3.6.3.3, 3.6.3.46, 3.A.3.-.-), encoded by aq_1445 and aq_1125.
- H2O [cytosol] + ATP [cytosol] + Fe2+ [extracellular space] -> ADP [cytosol] + Phosphate [cytosol] + H+ [cytosol] + Fe2+ [cytosol]. iron (II) transport via ABC system, encoded by aq_1255.
- H2O [cytosol] + ATP [cytosol] + Phosphate [extracellular space] <-> ADP [cytosol] + 2 Phosphate [cytosol] + H+ [cytosol]. phosphate-transporting ATPase (EC 3.6.3.27, 3.A.1.7.-, 7.3.2.1), encoded by aq_1055 and aq_2018 and aq_2019 and aq_2016.
- H2O [cytosol] + ATP [cytosol] + Zn2+ [extracellular space] -> ADP [cytosol] + Phosphate [cytosol] + Zn2+ [cytosol] + H+ [cytosol]. zinc transport via ABC system (EC 3.A.1.15.-, 7.2.2.s), encoded by aq_2166 and aq_2165.
- H2O [cytosol] + ATP [cytosol] + fe3 [extracellular space] -> ADP [cytosol] + Phosphate [cytosol] + H+ [cytosol] + fe3 [cytosol]. ATP phosphohydrolase (ferric-ion-transporting) (EC 3.6.3.30, 7.2.2.e), no gene assigned.
- H2O [cytosol] + ATP [cytosol] + Hg2+ [cytosol] -> ADP [cytosol] + Phosphate [cytosol] + H+ [cytosol] + Hg2+ [extracellular space]. Mercury (Hg+2) ABC transporter, encoded by aq_1445 and aq_1125.
- Sulfate + H+ -> 2 O2 + H2S in the cytosol. Hydrogen sulfide oxidation, no gene assigned.